Transport, Inner Membrane in an organism or community that the file does not name
Subsystem of ModelinRefCondition_dgdg182_9_12_c (bgoli/cbmpy-dev), a genome-scale metabolic model of an organism or community that the file does not name. It holds 23 reactions.
The model file names no subsystems; reactions are grouped by the subsystem or pathway that their identifiers have in BiGG, VMH, KEGG or MetaCyc, so a group may be only a fragment of its pathway.

- L-Glutamate [periplasm] + Sodium [periplasm] → L-Glutamate [cytosol] + Sodium [cytosol]. Na+/glutamate symport (periplasm), no gene assigned.
- H2 [periplasm] ⇌ H2 [cytosol]. hydrogen transport, no gene assigned.
- H+ [periplasm] + Mn2+ [periplasm] → H+ [cytosol] + Mn2+ [cytosol]. manganese (Mn+2) transport in via proton symport (periplasm), no gene assigned.
- ATP [cytosol] + H2O [cytosol] + Bicarbonate [periplasm] → ADP [cytosol] + H+ [cytosol] + Bicarbonate [cytosol] + Phosphate [cytosol]. Bicarbonate transport via ABC system (periplasm), no gene assigned.
- Sodium [periplasm] + Bicarbonate [periplasm] → Bicarbonate [cytosol] + Sodium [cytosol]. Bicarbonate transport (Na/HCO3 cotransport periplasme), no gene assigned.
- ATP [cytosol] + H2O [cytosol] + L-Histidine [periplasm] → ADP [cytosol] + H+ [cytosol] + Phosphate [cytosol] + L-Histidine [cytosol]. L-histidine transport via ABC system (periplasm) (EC 3.6.3.21), no gene assigned.
- H+ [periplasm] + Putrescine [periplasm] → H+ [cytosol] + Putrescine [cytosol]. putrescine transport in via proton symport, no gene assigned.
- ATP [cytosol] + H2O [cytosol] + L-Proline [periplasm] → ADP [cytosol] + H+ [cytosol] + Phosphate [cytosol] + L-Proline [cytosol]. L-proline transport via ABC system (periplasm), no gene assigned.
- H+ [periplasm] + Acetate [periplasm] ⇌ H+ [cytosol] + Acetate [cytosol]. acetate reversible transport via proton symport (periplasm), no gene assigned.
- ATP [cytosol] + H2O [cytosol] + L-Alanine [periplasm] → ADP [cytosol] + H+ [cytosol] + Phosphate [cytosol] + L-Alanine [cytosol]. L-alanine transport via ABC system (periplasm), no gene assigned.
- H+ [periplasm] + D-Glucose [periplasm] ⇌ D-Glucose [cytosol] + H+ [cytosol]. D-glucose transport in via proton symport (periplasm), no gene assigned.
- ATP [cytosol] + H2O [cytosol] + Putrescine [periplasm] → ADP [cytosol] + H+ [cytosol] + Phosphate [cytosol] + Putrescine [cytosol]. putrescine transport via ABC system (periplasm) (EC 3.6.3.31), no gene assigned.
- ATP [cytosol] + H2O [cytosol] + L-Leucine [periplasm] → ADP [cytosol] + H+ [cytosol] + Phosphate [cytosol] + L-Leucine [cytosol]. L-leucine transport via ABC system (periplasm), no gene assigned.
- CO2 [cytosol] → CO2 [periplasm]. CO2 transport via diffusion ( cytosol to periplasm ), no gene assigned.
- ATP [cytosol] + H2O [cytosol] + L-Arginine [periplasm] → ADP [cytosol] + H+ [cytosol] + Phosphate [cytosol] + L-Arginine [cytosol]. L-arginine transport via ABC system (periplasm) (EC 3.6.3.21), no gene assigned.
- Carbon monoxide [periplasm] ⇌ Carbon monoxide [cytosol]. co transport via diffusion (periplasm to cytosol), no gene assigned.
- ATP [cytosol] + H2O [cytosol] + L-Lysine [periplasm] → ADP [cytosol] + H+ [cytosol] + Phosphate [cytosol] + L-Lysine [cytosol]. L-lysine transport via ABC system (periplasm) (EC 3.6.3.21), no gene assigned.
- ATP [cytosol] + H2O [cytosol] + Calcium [periplasm] → ADP [cytosol] + H+ [cytosol] + Phosphate [cytosol] + Calcium [cytosol]. calcium transport via ABC system (periplasm) (EC 3.6.3, 3.6.3.8), no gene assigned.
- ATP [cytosol] + H2O [cytosol] + Nitrate [periplasm] → ADP [cytosol] + H+ [cytosol] + Phosphate [cytosol] + Nitrate [cytosol]. Nitrate transport via ABC system (periplasm) (EC 3.6.3.26), no gene assigned.
- ATP [cytosol] + H2O [cytosol] + Spermidine [periplasm] → ADP [cytosol] + H+ [cytosol] + Phosphate [cytosol] + Spermidine [cytosol]. spermidine transport via ABC system (periplasm) (EC 3.6.3.31), no gene assigned.
- H2O [periplasm] ⇌ H2O [cytosol]. H2O transport via diffusion (periplasm), no gene assigned.
- ATP [cytosol] + H2O [cytosol] + L-Glutamine [periplasm] → ADP [cytosol] + H+ [cytosol] + Phosphate [cytosol] + L-Glutamine [cytosol]. L-glutamine transport via ABC system (periplasm) (EC 3.6.3.21), no gene assigned.
- H+ [periplasm] + Cyanate [periplasm] → H+ [cytosol] + Cyanate [cytosol]. Cyanate transport via proton symport (periplasm), no gene assigned.